One carbon pool by folate in Corynebacterium diphtheriae
Subsystem of KBase model GCF_001457455.1, a genome-scale metabolic model of Corynebacterium diphtheriae. It holds 8 reactions and 5 genes.
The model file names no subsystems; reactions are grouped by the subsystem or pathway that their identifiers have in BiGG, VMH, KEGG or MetaCyc, so a group may be only a fragment of its pathway.

1. 5-methyltetrahydrofolate:NADP+ oxidoreductase, EC 1.5.1.20
   NADP + 5-Methyltetrahydrofolate <-> NADPH + H+ + 5-10-Methylenetetrahydrofolate  (cytosol)
   Genes: metF [AT687_RS07870]

2. 5,10-methylenetetrahydrofolate:NADP+ oxidoreductase, EC 1.5.1.5
   NADP + 5-10-Methylenetetrahydrofolate <-> NADPH + 5-10-Methenyltetrahydrofolate  (cytosol)
   Genes: AT687_RS02685

3. 5,10-Methenyltetrahydrofolate 5-hydrolase(decyclizing), EC 3.5.4.9
   H2O + 5-10-Methenyltetrahydrofolate <-> H+ + 10-Formyltetrahydrofolate  (cytosol)
   Genes: AT687_RS06065 or AT687_RS02685

4. Formate:tetrahydrofolate ligase (ADP-forming), EC 6.3.4.3
   ATP + Formate + Tetrahydrofolate <-> ADP + Phosphate + 10-Formyltetrahydrofolate  (cytosol)
   Genes: AT687_RS06065

5. 5-methyltetrahydrofolate:NAD+ oxidoreductase, EC 1.5.1.20
   NAD + 5-Methyltetrahydrofolate <-> NADH + H+ + 5-10-Methylenetetrahydrofolate  (cytosol)
   Genes: metF [AT687_RS07870]

6. 5-Formyltetrahydrofolate cyclo-ligase (ADP-forming), EC 6.3.3.2
   ATP + 5-Formyltetrahydrofolate -> ADP + Phosphate + 5-10-Methenyltetrahydrofolate  (cytosol)
   Genes: AT687_RS03725

7. 5,6,7,8-Tetrahydrofolate:NADP+ oxidoreductase, EC 1.5.1.3
   NADP + Tetrahydrofolate <-> NADPH + H+ + Dihydrofolate  (cytosol)
   Genes: AT687_RS03550

8. Dihydrofolate:NADP+ oxidoreductase, EC 1.5.1.3
   NADP + Dihydrofolate <-> NADPH + H+ + Folate  (cytosol)
   Genes: AT687_RS03550

Genes: metF, AT687_RS02685, AT687_RS06065, AT687_RS03725, AT687_RS03550